Cardiolipin Biosynthesis CL(11:0/12:0/17:0/22:0) (PW184809)

Organism: Homo sapiens
Category: Metabolic

Summary:
Cardiolipin (CL) is an important component of the inner mitochondrial membrane where it constitutes about 20% of the total lipid composition. It is essential for the optimal function of numerous enzymes that are involved in mitochondrial energy metabolism (Wikipedia). Cardiolipin biosynthesis occurs mainly in the mitochondria, but there also exists an alternative synthesis route for CDP-diacylglycerol that takes place in the endoplasmic reticulum. This second route may supplement this pathway. All membrane-localized enzymes are coloured dark green in the image. First, dihydroxyacetone phosphate (or glycerone phosphate) from glycolysis is used by the cytosolic enzyme glycerol-3-phosphate dehydrogenase [NAD(+)] to synthesize sn-glycerol 3-phosphate. Second, the mitochondrial outer membrane enzyme glycerol-3-phosphate acyltransferase esterifies an acyl-group to the sn-1 position of sn-glycerol 3-phosphate to form 1-acyl-sn-glycerol 3-phosphate (lysophosphatidic acid or LPA). Third, the enzyme 1-acyl-sn-glycerol-3-phosphate acyltransferase converts LPA into phosphatidic acid (PA or 1,2-diacyl-sn-glycerol 3-phosphate) by esterifying an acyl-group to the sn-2 position of the glycerol backbone. PA is then transferred to the inner mitochondrial membrane to continue cardiolipin synthesis. Fourth, magnesium-dependent phosphatidate cytidylyltransferase catalyzes the conversion of PA into CDP-diacylglycerol. Fifth, CDP-diacylglycerol--glycerol-3-phosphate 3-phosphatidyltransferase synthesizes phosphatidylglycerophosphate (PGP). Sixth, phosphatidylglycerophosphatase and protein-tyrosine phosphatase dephosphorylates PGP to form phosphatidylglycerol (PG). Last, cardiolipin synthase catalyzes the synthesis of cardiolipin by transferring a phosphatidyl group from a second CDP-diacylglycerol to PG. It requires a divalent metal cation cofactor.

References:
PMID 16678169, PMID 21173190, PMID 22409430, PMID 16460752